One subsystem of Model Exported from COBRA Toolbox (emilpaulitz/PCM), a genome-scale metabolic model of an organism or community that the file does not name: 6 reactions and 6 genes.

1. L-cysteine:[enzyme]-cysteine sulfurtransferase, EC 2.8.1.7
   Cysteine + [Enzyme]-cysteine ⇌ L-Alanine + [Enzyme]-S-sulfanylcysteine  (chloroplast)
   Genes: LOC117916767

2. 5-amino-1-(5-phospho-D-ribosyl)imidazole formate-lyase (decarboxylating, 4-amino-2-methyl-5-phosphomethylpyrimidine-forming), EC 4.1.99.17
   S-Adenosylmethionine + 5-Aminoimidazole ribonucleotide ⇌ Formate + L-Methionine + H+, proton + 5'-Deoxyadenosine + 4-Amino-2-methyl-5-(phosphooxymethyl)pyrimidine + CO  (chloroplast)
   Genes: LOC117916212 or lcl_NC_048436.1_prot_XP_034688021.1_1104

3. ATP:4-amino-2-methyl-5-phosphomethylpyrimidine phosphotransferase, EC 2.7.4.7
   Adenosine 5-triphosphate + H+, proton + 4-Amino-2-methyl-5-(phosphooxymethyl)pyrimidine → Adenosine 5-diphosphate + 4-Amino-5-hydroxymethyl-2-methylpyrimidine diphosphate  (chloroplast)
   Genes: lcl_NC_048442.1_prot_XP_034701113.1_254
   Note: Imported from aragem model, gpr from Uniprot

4. ATP:thiamin-phosphate phosphotransferase, EC 2.7.4.16
   Adenosine 5-triphosphate + Thiamin monophosphate → Adenosine 5-diphosphate + ThPP, Thiamine pyrophosphate  (chloroplast)
   Genes: unknown gene
   Note: Evidence and GPR from Uniprot or BRENDA

5. thiamin hydrolase, EC 3.5.99.2
   H2O, water + Thiamine → H+, proton + 4-Amino-5-hydroxymethyl-2-methylpyrimidine + 5-(2-Hydroxyethyl)-4-methylthiazole  (chloroplast)
   Genes: unknown gene
   Note: Evidence and GPR from Uniprot or BRENDA

6. ATP:4-methyl-5-(2-hydroxyethyl)thiazole 2-phosphotransferase, EC 2.7.1.50
   Adenosine 5-triphosphate + 5-(2-Hydroxyethyl)-4-methylthiazole → Adenosine 5-diphosphate + H+, proton + 4-Methyl-5-(2-phosphooxyethyl)thiazole  (chloroplast)
   Genes: lcl_NC_048440.1_prot_XP_034697657.1_1777 or lcl_NC_048449.1_prot_XP_034679019.1_686
   Note: Evidence and GPR from Uniprot or BRENDA

Genes: LOC117916767, lcl_NC_048442.1_prot_XP_034701113.1_254, LOC117916212, lcl_NC_048436.1_prot_XP_034688021.1_1104, lcl_NC_048440.1_prot_XP_034697657.1_1777, lcl_NC_048449.1_prot_XP_034679019.1_686

Subsystem: Thiamine metabolism